Cardiolipin Biosynthesis CL(10:0/a-13:0/i-14:0/17:0) (SMP0179451)

Organism: Homo sapiens
Category: Metabolite Pathway / Metabolic

Summary
Cardiolipin (CL) is an important component of the inner mitochondrial membrane where it constitutes about 20% of the total lipid composition. It is essential for the optimal function of numerous enzymes that are involved in mitochondrial energy metabolism (Wikipedia). Cardiolipin biosynthesis occurs mainly in the mitochondria, but there also exists an alternative synthesis route for CDP-diacylglycerol that takes place in the endoplasmic reticulum. This second route may supplement this pathway. All membrane-localized enzymes are coloured dark green in the image. First, dihydroxyacetone phosphate (or glycerone phosphate) from glycolysis is used by the cytosolic enzyme glycerol-3-phosphate dehydrogenase [NAD(+)] to synthesize sn-glycerol 3-phosphate. Second, the mitochondrial outer membrane enzyme glycerol-3-phosphate acyltransferase esterifies an acyl-group to the sn-1 position of sn-glycerol 3-phosphate to form 1-acyl-sn-glycerol 3-phosphate (lysophosphatidic acid or LPA). Third, the enzyme 1-acyl-sn-glycerol-3-phosphate acyltransferase converts LPA into phosphatidic acid (PA or 1,2-diacyl-sn-glycerol 3-phosphate) by esterifying an acyl-group to the sn-2 position of the glycerol backbone. PA is then transferred to the inner mitochondrial membrane to continue cardiolipin synthesis. Fourth, magnesium-dependent phosphatidate cytidylyltransferase catalyzes the conversion of PA into CDP-diacylglycerol. Fifth, CDP-diacylglycerol--glycerol-3-phosphate 3-phosphatidyltransferase synthesizes phosphatidylglycerophosphate (PGP). Sixth, phosphatidylglycerophosphatase and protein-tyrosine phosphatase dephosphorylates PGP to form phosphatidylglycerol (PG). Last, cardiolipin synthase catalyzes the synthesis of cardiolipin by transferring a phosphatidyl group from a second CDP-diacylglycerol to PG. It requires a divalent metal cation cofactor.

Proteins
Glycerol-3-phosphate dehydrogenase [NAD(+)], cytoplasmic (GPD1, P21695); 1-Acyl-sn-glycerol-3-phosphate acyltransferase epsilon (AGPAT5, Q9NUQ2); Phosphatidate cytidylyltransferase 2 (CDS2, O95674); CDP-diacylglycerol--glycerol-3-phosphate 3-phosphatidyltransferase, mitochondrial (PGS1, Q32NB8); Phosphatidylglycerophosphatase and protein-tyrosine phosphatase 1 (PTPMT1, Q8WUK0); Cardiolipin synthase (CRLS1, Q9UJA2)

Metabolites
Anteisotridecanoyl-CoA; Cytidine monophosphate; Cytidine triphosphate; Decanoyl-CoA; Dihydroxyacetone phosphate; Glycerol 3-phosphate; LysoPA(10:0/0:0); NAD; NADH; PA(10:0/a-13:0); PG(16:0/16:0)

Reactions among these elements
1. Dihydroxyacetone phosphate + NADH => Glycerol 3-phosphate + NAD; catalyst: Glycerol-3-phosphate dehydrogenase [NAD(+)], cytoplasmic (GPD1)
2. Decanoyl-CoA + Glycerol 3-phosphate => Coenzyme A + LysoPA(10:0/0:0); catalyst: Glycerol-3-phosphate acyltransferase (GPAM), glycerol-3-phosphate acyltransferase
3. LysoPA(10:0/0:0) + Anteisotridecanoyl-CoA => Coenzyme A + PA(10:0/a-13:0); catalyst: 1-Acyl-sn-glycerol-3-phosphate acyltransferase epsilon

References
PMID 16678169, PMID 21173190, PMID 22409430, PMID 16460752, PMID 24549054, PMID 7772607, PMID 14702039, PMID 17974005